NL_bin_34_pep (JianfengLiu1/Biohydrogen_GEMs_iMeta): Nucleotides and nucleic acids
Organism: an organism or community that the file does not name
4 reactions and 2 genes.
The model file names no subsystems; reactions are grouped by the subsystem or pathway that their identifiers have in BiGG, VMH, KEGG or MetaCyc, so a group may be only a fragment of its pathway.

reaction | equation | compartment | EC | gene rule | PMID
3  nucleotidase  3  AMP | 3 AMP + H2O <-> Adenosine + Phosphate | cytosol | 3.1.3.6 | NL_bin_34_GM001688 | -
3  nucleotidase  3  UMP | 3 UMP + H2O <-> Phosphate + Uridine | cytosol | 3.1.3.6 | NL_bin_34_GM001688 | -
3  nucleotidase  3  cMP | 3 CMP + H2O <-> Cytidine + Phosphate | cytosol | 3.1.3.6 | NL_bin_34_GM001688 | -
Deoxycytidine kinase | ATP + Deoxycytidine -> ADP + DCMP + H+ | cytosol | 2.7.1.145, 2.7.1.213, 2.7.1.74 | NL_bin_34_GM001002 | -

Genes: NL_bin_34_GM001688, NL_bin_34_GM001002